Model Exported from COBRA Toolbox (emilpaulitz/PCM): Reactions with no subsystem (part 1 of 2)
Organism: an organism or community that the file does not name
238 reactions and 404 genes.

reaction | equation | compartment | EC | gene rule | PMID
(S)-malate:NADP+ oxidoreductase | NADP+ + Malate ⇌ NADPH + Oxaloacetate + H+, proton | chloroplast | 1.1.1.82 | ATSus_1_5G57020 | -
phosphate:oxaloacetate carboxy-lyase (adding phosphate;phosphoenolpyruvate-forming) | Orthophosphate + Oxaloacetate + H+, proton → H2O, water + CO2, carbon dioxide + Phosphoenolpyruvate | chloroplast | 4.1.1.31 | - | -
D-Fructose-1,6-bisphosphate 1-phosphohydrolase | H2O, water + Fructose 1,6-bisphosphate → Orthophosphate + 2 H+, proton + D-Fructose 6-phosphate | chloroplast | 3.1.3.11 | ATSus_1_3G49840 | -
glutathione:NAD+ oxidoreductase | NAD+ + 2 Glutathione ⇌ NADH + H+, proton + Glutathione disulfide | chloroplast | 1.8.1.7 | ATSus_1_3G50400 | -
glutathione:NADP+ oxidoreductase | NADPH + H+, proton + Glutathione disulfide → NADP+ + 2 Glutathione | chloroplast | 1.8.1.7 | ATSus_1_3G50400 | -
APS reductase | 2 Glutathione + Adenosine 5-phosphosulfate → Adenosine 5-monophosphate + 2 H+, proton + Sulfite + Glutathione disulfide | chloroplast | 1.8.4.9 | ATSus_1_1G54850 or ATSus_1_4G14730 or ATSus_1_4G29160 | -
ATP:AMP phosphotransferase | Adenosine 5-triphosphate + Adenosine 5-monophosphate ⇌ 2 Adenosine 5-diphosphate | chloroplast | 2.7.4.3 | ATSus_1_5G35520 | -
ATP:IDP phosphotransferase | Adenosine 5-triphosphate + H+, proton + IDP ⇌ Adenosine 5-diphosphate + ITP | chloroplast | 2.7.4.6 | ATSus_1_5G61830 | -
ATP:carbamate phosphotransferase | Adenosine 5-triphosphate + Carbamate ⇌ Adenosine 5-diphosphate + H+, proton + Carbamoyl phosphate | chloroplast | 6.3.5.5 | ATSus_1_1G36630 or ATSus_1_3G36840 | -
ATP:3-phospho-D-glycerate 1-phosphotransferase | Adenosine 5-triphosphate + 3-Phosphoglycerate ⇌ Adenosine 5-diphosphate + 3-Phospho-D-glyceroyl phosphate | chloroplast | 2.7.2.3 | ATSus_1_1G51310 or ATSus_1_3G21670 | -
ATP:UMP phosphotransferase | Adenosine 5-triphosphate + Uridine 5-phosphate ⇌ Adenosine 5-diphosphate + Uridine diphosphate | chloroplast | 2.7.4.14, 2.7.4.22 | At3g18680 | -
ATP:dTDP phosphotransferase | Adenosine 5-triphosphate + H+, proton + dTDP ⇌ Adenosine 5-diphosphate + dTTP | chloroplast | 2.7.4.6 | At4g11010 or At5g63310 or At4g23900 | -
ATP:dCDP phosphotransferase | Adenosine 5-triphosphate + H+, proton + dCDP ⇌ Adenosine 5-diphosphate + dCTP | chloroplast | 2.7.4.6 | At4g11010 or At5g63310 or At4g23900 | -
ATP:dUDP phosphotransferase | Adenosine 5-triphosphate + dUDP ⇌ Adenosine 5-diphosphate + dUTP | chloroplast | 2.7.4.6 | At4g11010 or At5g63310 or At4g23900 | -
ATP:GMP phosphotransferase | Adenosine 5-triphosphate + GMP ⇌ Adenosine 5-diphosphate + Guanosine diphosphate + 2 H+, proton | chloroplast | 2.7.4.8 | At3g06200 | -
ATP:CMP phosphotransferase | Adenosine 5-triphosphate + Cytidine 5-monophosphate ⇌ Adenosine 5-diphosphate + CDP | chloroplast | 2.7.4.14, 2.7.4.25 | A0A699GDF5 | -
ADP-glucose:D-fructose 2-alpha-D-glucosyltransferase | Adenosine 5-diphosphate + H+, proton + Sucrose ⇌ ADP-Glucose + D-Fructose | chloroplast | 2.4.1.13 | At5g49190 | -
2'-deoxyadenosine 5'-diphosphate:oxidized-thioredoxin 2'-oxidoreductase | Adenosine 5-diphosphate + Thioredoxin → H2O, water + dADP + Thioredoxin disulfide | chloroplast | 1.17.4.1 | - | -
IMP 1,2-hydrolase (decyclizing) | H2O, water + Inosine 5-Monophosphate ⇌ 5-Formamidoimidazole-4-carboxamide ribotide | chloroplast | 3.5.4.10 | ATSus_1_2G34090 | -
Phosphoenolpyruvate:D-erythrose-4-phosphate C-(1-carboxyvinyl)transferase (phosphate hydrolysing, 2-carboxy-2-oxoethyl-forming) | H2O, water + Phosphoenolpyruvate + Erythrose 4-phosphate ⇌ Orthophosphate + 3-Deoxy-D-arabino-heptulosonate-7-phosphate | chloroplast | 2.5.1.54 | ATSus_1_1G30830 or ATSus_1_4G40780 or ATSus_1_4G47190 | -
2-Dehydro-3-deoxy-D-arabino-heptonate 7-phosphate phosphate-lyase (cyclyzing) | 3-Deoxy-D-arabino-heptulosonate-7-phosphate → Orthophosphate + 3-Dehydroquinate | chloroplast | 4.2.3.4 | ATSus_1_5G64700 | -
3-dehydroquinate hydro-lyase | 3-Dehydroquinate ⇌ H2O, water + 3-Dehydroshikimate | chloroplast | 4.2.1.10 | ATSus_1_3G15590 | -
Sedoheptulose 1,7-bisphosphate 1-phosphohydrolase | H2O, water + Sedoheptulose 1,7-bisphosphate → Orthophosphate + Sedoheptulose 7-phosphate | chloroplast | 3.1.3.11, 3.1.3.37 | ATSus_1_3G51500 | -
ATP:Sedoheptulose 7-phosphate 1-phosphotransferase | Adenosine 5-triphosphate + Sedoheptulose 7-phosphate → Adenosine 5-diphosphate + H+, proton + Sedoheptulose 1,7-bisphosphate | chloroplast | 2.7.1.11 | ATSus_1_2G22100 or ATSus_1_5G60180 | -
ADP:D-ribose-5-phosphate adenylyltransferase | Adenosine 5-diphosphate + 3 H+, proton + D-Ribose 5-phosphate → Orthophosphate + ADP-ribose | chloroplast | 2.7.7.35 | unknown gene | -
ADP-ribose ribophosphohydrolase | H2O, water + ADP-ribose → Adenosine 5-monophosphate + 4 H+, proton + D-Ribose 5-phosphate | chloroplast | 3.6.1.13, 3.6.1.21, 3.6.1.53 | At2g42070 or At4g11980 | -
AMP:diphosphate phospho-D-ribosyltransferase | Diphosphate, Pyrophosphate + Adenosine 5-monophosphate ⇌ 5-Phosphoribosyl 1-pyrophosphate + Adenine | chloroplast | 2.4.2.7 | At1g27450 | -
1-(5-phospho-D-ribosyl)-ATP:diphosphate phospho-alpha-D-ribosyl-transferase | Diphosphate, Pyrophosphate + 1-(5-Phospho-D-ribosyl)-ATP ⇌ Adenosine 5-triphosphate + 6 H+, proton + 5-Phosphoribosyl 1-pyrophosphate | chloroplast | 2.4.2.17 | ATSus_1_1G18610 or ATSus_1_1G52210 | -
ATP:UDP phosphotransferase | Adenosine 5-triphosphate + Uridine diphosphate → Adenosine 5-diphosphate + Uridine triphosphate | chloroplast | 2.7.4.6 | ATSus_1_5G61830 | -
UTP:D-fructose-6-phosphate 1-phosphotransferase | Uridine triphosphate + H+, proton + D-Fructose 6-phosphate → Uridine diphosphate + Fructose 1,6-bisphosphate | chloroplast | 2.7.1.11 | ATSus_1_2G22100 or ATSus_1_5G60180 | -
UTP:pyruvate 2-O-phosphotransferase | Uridine diphosphate + Phosphoenolpyruvate + H+, proton → Pyruvate + Uridine triphosphate | chloroplast | 2.7.1.40 | (ATSus_1_1G39000 and ATSus_1_3G32190) or (ATSus_1_3G32190 and ATSus_1_5G51710) | -
pyruvate:[dihydrolipoyllysine-residue acetyltransferase]-lipoyllysine 2-oxidoreductase (decarboxylating, acceptor-acetylating) | Pyruvate + H+, proton + (R)-N6-lipoyl-L-lysyl-[protein] → CO2, carbon dioxide + (R)-N6-(S8-acetyldihydrolipoyl)-L-lysine residue | chloroplast | 1.2.4.1 | ATSus_1_1G10090 or ATSus_1_1G36860 or ATSus_1_2G33660 | -
1-(5-phospho-D-ribosyl)-5-amino-4-imidazolecarboxylate carboxy-lyase | H+, proton + 5-amino-1-(5-phosphonato-D-ribosyl)imidazolium-4-carboxylate ⇌ CO2, carbon dioxide + 5-Aminoimidazole ribonucleotide | chloroplast | 4.1.1.21 | ATSus_1_2G36620 | -
carbonate hydro-lyase (carbon-dioxide-forming) | H+, proton + Bicarbonate ⇌ H2O, water + CO2, carbon dioxide | chloroplast | 4.2.1.1 | ATSus_1_3G10560 | -
L-histidinol-phosphate phosphohydrolase | H2O, water + L-Histidinol phosphate → Orthophosphate + 2 H+, proton + L-histidinol | chloroplast | 3.1.3.15 | - | -
GTP:pyruvate 2-O-phosphotransferase | Guanosine diphosphate + Phosphoenolpyruvate + H+, proton → Pyruvate + Guanosine triphosphate | chloroplast | 2.7.1.40 | (ATSus_1_1G39000 and ATSus_1_3G32190) or (ATSus_1_3G32190 and ATSus_1_5G51710) | -
2-Acetolactate pyruvate-lyase (carboxylating) | ThPP, Thiamine pyrophosphate + 2-Acetolactate ⇌ Pyruvate + 2-(alpha-Hydroxyethyl)thiamine diphosphate | chloroplast | 2.2.1.6 | ATSus_1_3G44540 | -
AL synthase | Pyruvate + ThPP, Thiamine pyrophosphate + H+, proton → CO2, carbon dioxide + 2-(alpha-Hydroxyethyl)thiamine diphosphate | chloroplast | 2.2.1.6, 1.2.4.1 | ATSus_1_3G44540 | -
(S)-2-Aceto-2-hydroxybutanoate pyruvate-lyase (carboxylating) | H+, proton + 2-Oxobutanoate + 2-(alpha-Hydroxyethyl)thiamine diphosphate ⇌ ThPP, Thiamine pyrophosphate + (S)-2-Aceto-2-hydroxybutanoate | chloroplast | 2.2.1.6 | ATSus_1_3G44540 | -
RuBisCO | H2O, water + CO2, carbon dioxide + Ribulose 1,5-bisphosphate → 2 H+, proton + 2 3-Phosphoglycerate + rubisco carboxylation/oxygenation constraint | chloroplast | 4.1.1.39 | ((ATSus_1_CG10230 or ATSus_1_CG10320) and (ATSus_1_1G59450 or ATSus_1_5G37940 or ATSus_1_5G37950 or ATSus_1_5G37960)) or ((ATSus_1_CG10230 or ATSus_1_CG10320) and (ATSus_1_1G59450 or ATSus_1_5G37940 or ATSus_1_5G37950 or ATSus_1_5G37960)) or ((ATSus_1_CG10230 or ATSus_1_CG10320) and (ATSus_1_1G59450 or ATSus_1_5G37940 or ATSus_1_5G37950 or ATSus_1_5G37960)) or ((ATSus_1_CG10230 or ATSus_1_CG10320) and (ATSus_1_1G59450 or ATSus_1_5G37940 or ATSus_1_5G37950 or ATSus_1_5G37960)) | -
CTP:pyruvate 2-O-phosphotransferase | Phosphoenolpyruvate + H+, proton + CDP → Pyruvate + Cytidine triphosphate | chloroplast | 2.7.1.40 | (ATSus_1_1G39000 and ATSus_1_3G32190) or (ATSus_1_3G32190 and ATSus_1_5G51710) | -
Tetrahydrodipicolinate synthase | Pyruvate + Aspartate 4-semialdehyde → H2O, water + H+, proton + (2S,4S)-4-Hydroxy-2,3,4,5-tetrahydrodipicolinate | chloroplast | 4.3.3.7 | ATSus_1_2G44340 | -
Phosphoribosyl-ATP pyrophosphohydrolase | H2O, water + 1-(5-Phospho-D-ribosyl)-ATP → Diphosphate, Pyrophosphate + 3 H+, proton + Phosphoribosyl-AMP | chloroplast | 3.6.1.31 | ATSus_1_1G38460 | -
inorganic PPiase | H2O, water + Diphosphate, Pyrophosphate → 2 Orthophosphate + H+, proton | chloroplast | 3.6.1.1 | ATSus_1_5G17920 | -
ITP:pyruvate 2-O-phosphotransferase | Phosphoenolpyruvate + 2 H+, proton + IDP → Pyruvate + ITP | chloroplast | 2.7.1.40 | (ATSus_1_1G39000 and ATSus_1_3G32190) or (ATSus_1_3G32190 and ATSus_1_5G51710) | -
1-deoxy-D-xylulose-5-phosphate_synthase | Pyruvate + H+, proton + Glyceraldehyde 3-phosphate → CO2, carbon dioxide + 1-Deoxy-D-xylulose_5-phosphate | chloroplast | 2.2.1.7 | ATSus_1_4G22840 | -
1-deoxy-D-xylulose-5-phosphate_isomeroreductase | NADP+ + 2-C-Methyl-D-erythritol_4-phosphate ⇌ NADPH + H+, proton + 1-Deoxy-D-xylulose_5-phosphate | chloroplast | 1.1.1.267 | ATSus_1_5G61320 | -
CTP:D-fructose-6-phosphate 1-phosphotransferase | Cytidine triphosphate + H+, proton + D-Fructose 6-phosphate → CDP + Fructose 1,6-bisphosphate | chloroplast | 2.7.1.11 | ATSus_1_2G22100 or ATSus_1_5G60180 | -
ATP:CDP phosphotransferase | Adenosine 5-triphosphate + CDP → Adenosine 5-diphosphate + Cytidine triphosphate | chloroplast | 2.7.4.6 | ATSus_1_5G61830 | -
2-C-methyl-D-erythritol 4-phosphate cytidylyltransferase | Cytidine triphosphate + H+, proton + 2-C-Methyl-D-erythritol_4-phosphate ⇌ Diphosphate, Pyrophosphate + 4-Cytidine_5-diphospho-2-C-methyl-D-erythritol | chloroplast | 2.7.7.60 | ATSus_1_2G11480 | -
geranylgeranyl pyrophosphate synthetase d0 | [PR0101] Isopentenyl_diphosphate + [PR010301] trans_trans-Farnesyl_diphosphate ⇌ Diphosphate, Pyrophosphate + Geranylgeranyl_diphosphate | chloroplast | 2.5.1.29 | At1g17050 or At1g78510 or ATSus_1_4G44060 or ATSus_1_3G23630 or ATSus_1_3G23660 or ATSus_1_3G23680 or ATSus_1_3G38760 or ATSus_1_3G23630 or ATSus_1_3G23660 or ATSus_1_3G23680 or ATSus_1_3G38760 or ATSus_1_3G23630 or ATSus_1_3G23660 or ATSus_1_3G23680 or ATSus_1_3G38760 or ATSus_1_3G23630 or ATSus_1_3G23660 or ATSus_1_3G23680 or ATSus_1_3G38760 or ATSus_1_3G23630 or ATSus_1_3G23660 or ATSus_1_3G23680 or ATSus_1_3G38760 or ATSus_1_4G44060 or (ATSus_1_4G45680 and ATSus_1_4G44060) | -
rxn12008 | Diphosphate, Pyrophosphate + all-trans-Octaprenyl diphosphate → [PR0101] Isopentenyl_diphosphate + all-trans-Heptaprenyl diphosphate | chloroplast | 2.5.1.- | At4g36810 or At1g78510 or At3g14530 or At2g18620 or At3g29430 or At3g14550 or At1g22940 or At3g14510 or At3g32040 | -
isopentenyl-diphosphate Delta3-Delta2-isomerase | [PR0101] Isopentenyl_diphosphate ⇌ Dimethylallyl_diphosphate | chloroplast | 5.3.3.2 | ATSus_1_3G11860 or ATSus_1_5G24090 | -
dimethylallyltranstransferase_d0 | [PR0101] Isopentenyl_diphosphate + Dimethylallyl_diphosphate → Diphosphate, Pyrophosphate + Geranyl_diphosphate | chloroplast | 2.5.1.1 | - | -
UMP:diphosphate phospho-alpha-D-ribosyltransferase | Diphosphate, Pyrophosphate + Uridine 5-phosphate ⇌ Uracil + 5-Phosphoribosyl 1-pyrophosphate | chloroplast | 2.4.2.9 | At3g53900 | -
quinolinic acid phosphoribosyltransferase | 2 H+, proton + 5-Phosphoribosyl 1-pyrophosphate + quinolinate → CO2, carbon dioxide + Diphosphate, Pyrophosphate + Nicotinic acid ribonucleotide | chloroplast | 2.4.2.19 | - | -
guanosine-3',5'-bis(diphosphate) 3'-diphosphohydrolase | H2O, water + Guanosine 3',5'-bis(diphosphate) ⇌ Diphosphate, Pyrophosphate + Guanosine diphosphate + H+, proton | chloroplast | 3.1.7.2 | GRMZM2G086714_T01.CDS or GRMZM2G106931_T01.CDS | -
R12638 | [PR0101] Isopentenyl_diphosphate + Neryl diphosphate ⇌ Diphosphate, Pyrophosphate + 2-cis,6-cis-Farnesyl diphosphate | chloroplast | 2.5.1.142, 2.5.1.92 | K7WQ45 | -
R12639 | [PR0101] Isopentenyl_diphosphate + 2-cis,6-cis-Farnesyl diphosphate ⇌ Diphosphate, Pyrophosphate + Nerylneryl diphosphate | chloroplast | 2.5.1.142 | K7WQ45 | -
D-glyceraldehyde-3-phosphate:NAD+ oxidoreductase (phosphorylating) | NAD+ + Orthophosphate + Glyceraldehyde 3-phosphate ⇌ NADH + H+, proton + 3-Phospho-D-glyceroyl phosphate | chloroplast | 1.2.1.12, 1.2.1.59 | ATSus_1_1G25060 or ATSus_1_1G71230 | -
D-glyceraldehyde-3-phosphate:NADP+ oxidoreductase (phosphorylating) | NADPH + H+, proton + 3-Phospho-D-glyceroyl phosphate → NADP+ + Orthophosphate + Glyceraldehyde 3-phosphate | chloroplast | 1.2.1.13, 1.2.1.59 | ((ATSus_1_1G21770 or ATSus_1_3G35720) and (ATSus_1_1G42030 or ATSus_1_3G35720)) or ((ATSus_1_1G42030 or ATSus_1_3G35720) and (ATSus_1_1G21770 or ATSus_1_3G35720)) | -
D-Fructose 6-phosphate:D-glyceraldehyde-3-phosphate glycolaldehyde transferase | D-Fructose 6-phosphate + Glyceraldehyde 3-phosphate ⇌ 2 H+, proton + Xylulose 5-phosphate + Erythrose 4-phosphate | chloroplast | 2.2.1.1 | ATSus_1_2G44210 or ATSus_1_3G56090 | -
D-fructose-1,6-bisphosphate D-glyceraldehyde-3-phosphate-lyase (glycerone-phosphate-forming) | Fructose 1,6-bisphosphate ⇌ 4 H+, proton + Dihydroxyacetone phosphate + Glyceraldehyde 3-phosphate | chloroplast | 4.1.2.13 | ATSus_1_2G10250 or ATSus_1_2G21130 or ATSus_1_4G46180 | -
dATP:pyruvate 2-O-phosphotransferase | Phosphoenolpyruvate + H+, proton + dADP → Pyruvate + dATP | chloroplast | 2.7.1.40 | (ATSus_1_1G39000 and ATSus_1_3G32190) or (ATSus_1_3G32190 and ATSus_1_5G51710) | -
D-alanine:2-oxoglutarate aminotransferase | alpha-Ketoglutarate, 2-Oxoglutarate + H+, proton + D-Alanine ⇌ Pyruvate + D-Glutamate | chloroplast | 2.6.1.21 | At5g57850 | -
pyruvate:carbon-dioxide ligase (ADP-forming) | Adenosine 5-triphosphate + Pyruvate + Bicarbonate → Adenosine 5-diphosphate + Orthophosphate + Oxaloacetate + H+, proton | chloroplast | 6.4.1.1 | Potri.010G183200 or Potri.008G074100 | -
geranylgeranyl reductase | 3 NADPH + 3 H+, proton + Geranylgeranyl_diphosphate → 3 NADP+ + [PR010401] Phytyl_diphosphate | chloroplast | 1.3.1.83 | ATSus_1_1G66370 | -
shikimate:NADP+ 3-oxidoreductase | NADPH + H+, proton + 3-Dehydroshikimate → NADP+ + Shikimate | chloroplast | 1.1.1.25, 1.1.1.282 | ATSus_1_3G15590 | -
SA kinase | Adenosine 5-triphosphate + Shikimate → Adenosine 5-diphosphate + H+, proton + Shikimate 3-phosphate | chloroplast | 2.7.1.71 | - | -
5-Amino-2-oxopentanoate:2-oxoglutarate aminotransferase | alpha-Ketoglutarate, 2-Oxoglutarate + H+, proton + L-Histidinol phosphate ⇌ Glutamate + 3-(Imidazol-4-yl)-2-oxopropyl phosphate | chloroplast | 2.6.1.9 | ATSus_1_1G63880 | -
L-glutamate:L-cysteine gamma-ligase (ADP-forming) | Adenosine 5-triphosphate + Glutamate + Cysteine → Adenosine 5-diphosphate + Orthophosphate + gamma-L-Glutamyl-L-cysteine | chloroplast | 6.3.2.2 | ATSus_1_4G30250 | -
gamma-L-glutamyl-L-cysteine:glycine ligase (ADP-forming) | Adenosine 5-triphosphate + Glycine + gamma-L-Glutamyl-L-cysteine → Adenosine 5-diphosphate + Orthophosphate + Glutathione + 2 H+, proton | chloroplast | 6.3.2.3 | At5g27380 | -
glutathione:hydrogen-peroxide oxidoreductase | Hydrogen peroxide + 2 Glutathione → 2 H2O, water + Glutathione disulfide | chloroplast | 1.11.1.9 | At4g31870 | -
1-(5-phospho-D-ribosyl)-AMP 1,6-hydrolase | H2O, water + Phosphoribosyl-AMP → 5-(5-Phospho-D-ribosylaminoformimino)-1-(5-phosphoribosyl)-imidazole-4-carboxamide | chloroplast | 3.5.4.19 | ATSus_1_1G38460 | -
N-(5'-phospho-D-ribosylformimino)-5-amino-1- (5''-phospho-D-ribosyl)-4-imidazolecarboxamide ketol-isomerase; | 5-(5-Phospho-D-ribosylaminoformimino)-1-(5-phosphoribosyl)-imidazole-4-carboxamide → N-(5'-Phospho-D-1'-ribulosylformimino)-5-amino-1-(5''-phospho-D-ribosyl)-4-imidazolecarboxamide | chloroplast | 5.3.1.16 | - | -
5-[(5-phospho-1-deoxy-D-ribulos-1-ylamino)methylideneamino]-1-(5-phospho-beta-D-ribosyl)imidazole-4-carboxamide D-erythro-1-(imidazol-4-yl)glycerol 3-phosphate-lyase (L-glutamine-hydrolysing; 5-amino-1-(5-phospho-beta-D-ribosyl)imidazole-4-carboxamide-forming) | Glutamine + N-(5'-Phospho-D-1'-ribulosylformimino)-5-amino-1-(5''-phospho-D-ribosyl)-4-imidazolecarboxamide → Glutamate + 3 H+, proton + D-erythro-1-(Imidazol-4-yl)glycerol 3-phosphate + 5-amino-1-(5-phospho-D-ribosyl)imidazole-4-carboxamide | chloroplast | 4.3.2.10 | ATSus_1_4G34050 | -
Gln synthetase | Adenosine 5-triphosphate + Ammonia + Glutamate → Adenosine 5-diphosphate + Orthophosphate + Glutamine + H+, proton | chloroplast | 6.3.1.2 | ATSus_1_5G35820 | -
xanthosine-5'-phosphate:L-glutamine amido-ligase (AMP-forming) | H2O, water + Adenosine 5-triphosphate + Glutamine + Xanthosine 5'-phosphate → Diphosphate, Pyrophosphate + Adenosine 5-monophosphate + Glutamate + 2 H+, proton + GMP | chloroplast | 6.3.5.2 | GRMZM2G029573_T02.CDS or GRMZM2G029573_T03.CDS or GRMZM2G029573_T04.CDS or GRMZM2G147450_T03.CDS or GRMZM2G147450_T01.CDS or GRMZM2G147450_T02.CDS or GRMZM2G029573_T01.CDS | -
AMP,sulfite:thioredoxin-disulfide oxidoreductase (adenosine-5'-phosphosulfate-forming) | Adenosine 5-monophosphate + 2 H+, proton + Sulfite + Thioredoxin disulfide → Adenosine 5-phosphosulfate + Thioredoxin | chloroplast | 1.8.4.10 | A0A1S3AZP0 | -
ATP:adenylylsulfate 3'-phosphotransferase | Adenosine 5-triphosphate + 3 H+, proton + Adenosine 5-phosphosulfate → Adenosine 5-diphosphate + 3'-Phosphoadenylyl sulfate | chloroplast | 2.7.1.25 | At2g14750 or At5g67520 or At4g39940 | -
3'-phospho-5'-adenylyl sulfate 3'-phosphohydrolase | H2O, water + 3'-Phosphoadenylyl sulfate → Orthophosphate + 4 H+, proton + Adenosine 5-phosphosulfate | chloroplast | 3.1.3.7 | - | -
beta-D-Glucose 6-phosphate ketol-isomerase | 2 H+, proton + beta-D-glucose 6-phosphate ⇌ D-Fructose 6-phosphate | chloroplast | 5.3.1.9 | ATSus_1_4G31720 | -
ITP:D-fructose-6-phosphate 1-phosphotransferase | ITP + D-Fructose 6-phosphate → IDP + Fructose 1,6-bisphosphate | chloroplast | 2.7.1.11 | ATSus_1_2G22100 or ATSus_1_5G60180 | -
D-mannose-6-phosphate aldose-ketose-isomerase | 2 H+, proton + D-Mannose 6-phosphate ⇌ D-Fructose 6-phosphate | chloroplast | 5.3.1.8 | Potri.004G099100 or Potri.017G115500 | -
isopentenyl-diphosphate:ferredoxin oxidoreductase | 2 H+, proton + 2 Reduced ferredoxin + [PR0101] 1-Hydroxy-2-methyl-2-butenyl_4-diphosphate → H2O, water + [PR0101] Isopentenyl_diphosphate + 2 Oxidized ferredoxin | chloroplast | 1.17.7.4 | ATSus_1_4G41700 | -
DAP aminotransferase | H2O, water + Glutamate + H+, proton + 2,3,4,5-Tetrahydrodipicolinate → alpha-Ketoglutarate, 2-Oxoglutarate + Diaminopimelate | chloroplast | 2.6.1.83 | ATSus_1_4G40970 | -
L-glutamate:ferredoxin oxidoreductase (deaminating) | Ammonia + alpha-Ketoglutarate, 2-Oxoglutarate + 2 H+, proton + 2 Reduced ferredoxin → H2O, water + Glutamate + 2 Oxidized ferredoxin | chloroplast | 1.4.7.1 | ATSus_1_2G40180 or ATSus_1_5G13010 or ATSus_1_5G52260 | -
adenosine-3',5'-bisphosphate 3'-phosphohydrolase | H2O, water + Adenosine 3',5'-bisphosphate → Orthophosphate + Adenosine 5-monophosphate | chloroplast | 3.1.3.7, 3.1.3.97 | - | -
adenosine 5'-monophosphate phosphohydrolase | H2O, water + Adenosine 5-monophosphate → Orthophosphate + Adenosine | chloroplast | 3.1.3.5 | GRMZM2G044819_T01.CDS or GRMZM2G044819_T02.CDS or GRMZM2G044819_T03.CDS | -
ATP:adenosine 5'-phosphotransferase | Adenosine 5-triphosphate + Adenosine → Adenosine 5-diphosphate + Adenosine 5-monophosphate + H+, proton | chloroplast | 2.7.1.20 | GRMZM2G144245_T01.CDS or GRMZM2G051842_T01.CDS or GRMZM2G171400_T01.CDS or GRMZM2G473104_T01.CDS or GRMZM2G072091_T01.CDS or GRMZM2G121128_T01.CDS or GRMZM2G051842_T02.CDS | -
AMP aminohydrolase | H2O, water + Adenosine 5-monophosphate + H+, proton → Ammonia + Inosine 5-Monophosphate | chloroplast | 3.5.4.17, 3.5.4.6 | Potri.006G102000 or Potri.016G119300 or Potri.010G034800 | -
IMP_L-Aspartate ligase | Guanosine triphosphate + Aspartate + Inosine 5-Monophosphate → Orthophosphate + Guanosine diphosphate + 2 H+, proton + adenylo-succinate | chloroplast | 6.3.4.4 | ATSus_1_3G53190 | -
dimethylallyl diphosphate:ferredoxin oxidoreductase | 2 H+, proton + 2 Reduced ferredoxin + [PR0101] 1-Hydroxy-2-methyl-2-butenyl_4-diphosphate → H2O, water + 2 Oxidized ferredoxin + Dimethylallyl_diphosphate | chloroplast | 1.17.7.4 | ATSus_1_4G41700 | -
GTP phosphohydrolase | H2O, water + Guanosine triphosphate → Orthophosphate + Guanosine diphosphate + H+, proton | chloroplast | 3.6.1.5, 3.6.5.1, 3.6.5.2, 3.6.5.3 | OtCpg00250 | -
tRNA (N6-dimethylallyladenosine):sulfur-donor,S-adenosyl-L-methionine C2-methylthiotransferase | NADPH + 2 S-Adenosylmethionine + tRNA containing 6-isopentenyladenosine + Sulfur donor ⇌ NADP+ + Adenosylhomocysteine + L-Methionine + H+, proton + 5'-Deoxyadenosine + 2-Methylthio-N6-dimethylallyladenine in tRNA | chloroplast | 2.8.4.3 | ATSus_1_4G43660 | -
R10646 | NADPH + S-Adenosylmethionine + tRNA containing 6-isopentenyladenosine + Sulfur donor ⇌ NADP+ + L-Methionine + 5'-Deoxyadenosine + 2-Thio-N6-dimethylallyladenine in tRNA | chloroplast | 2.8.4.3 | ATSus_1_4G43660 | -
R10647 | S-Adenosylmethionine + 2-Thio-N6-dimethylallyladenine in tRNA ⇌ Adenosylhomocysteine + H+, proton + 2-Methylthio-N6-dimethylallyladenine in tRNA | chloroplast | 2.8.4.3 | ATSus_1_4G43660 | -
ATP:HCO3- phosphotransferase | Adenosine 5-triphosphate + 2 H+, proton + Bicarbonate → Adenosine 5-diphosphate + Carboxyphosphate | chloroplast | 6.3.5.5 | ATSus_1_1G36630 or ATSus_1_3G36840 | -
R10949 | Ammonia + Carboxyphosphate → Orthophosphate + 3 H+, proton + Carbamate | chloroplast | 6.3.5.5 | ATSus_1_1G36630 or ATSus_1_3G36840 | -
ATP sulfurylase | Adenosine 5-triphosphate + Sulfate + H+, proton → Diphosphate, Pyrophosphate + Adenosine 5-phosphosulfate | chloroplast | 2.7.7.4 | ATSus_1_3G32120 or ATSus_1_4G21800 or ATSus_1_5G42900 | -
adenylylsulfate sulfohydrolase | H2O, water + Adenosine 5-phosphosulfate → Adenosine 5-monophosphate + Sulfate + 2 H+, proton | chloroplast | 3.6.2.1 | At3g56490 | -
Fd-NO2 reductase | 8 H+, proton + Nitrite + 6 Reduced ferredoxin → 2 H2O, water + Ammonia + 6 Oxidized ferredoxin | chloroplast | 1.7.7.1 | ATSus_1_2G16060 | -
L-cysteinylglycine dipeptidase | H2O, water + Cys-Gly → Glycine + Cysteine | chloroplast | 3.4.11.1, 3.4.11.2, 3.4.11.23, 3.4.13.- | At4g30910 or At4g30920 | -
L-cysteine:sulfur-acceptor sulfurtransferase | Cysteine + [Protein]-L-cysteine ⇌ L-Alanine + [Protein]-S-sulfanyl-L-cysteine | chloroplast | 2.8.1.7 | ATSus_1_1G17310 | -
[enzyme]-S-sulfanylcysteine:sulfur-acceptor sulfurtransferase | [Protein]-L-cysteine + [Enzyme]-S-sulfanylcysteine ⇌ [Enzyme]-cysteine + [Protein]-S-sulfanyl-L-cysteine | chloroplast | 2.8.1.7 | ATSus_1_1G17310 | -
R12690 | [Protein]-S-sulfanyl-L-cysteine + Thioredoxin → H+, proton + Hydrosulfide + [Protein]-L-cysteine + Thioredoxin disulfide | chloroplast | 2.8.1.2 | - | -
SO3 reductase | 7 H+, proton + Sulfite + 6 Reduced ferredoxin → 3 H2O, water + 6 Oxidized ferredoxin + Hydrosulfide | chloroplast | 1.8.7.1 | ATSus_1_5G13400 | -
3-aminopropanal:NAD+ oxidoreductase | H2O, water + NAD+ + 3-Aminopropanal → NADH + H+, proton + beta-Alanine | chloroplast | 1.2.1.19, 1.2.1.3, 1.2.1.5 | At4g34240 or At1g74920 | -
DAP decarboxylase | H+, proton + meso-Diaminopimelate → CO2, carbon dioxide + Lysine | chloroplast | 4.1.1.20 | ATSus_1_3G23510 or ATSus_1_5G20040 | -
formate:NADP+ oxidoreductase | NADP+ + Formate ⇌ NADPH + CO2, carbon dioxide | chloroplast | 1.17.1.10 | GRMZM2G085078_T01.CDS or GRMZM2G085078_T02.CDS | -
(E)-4-hydroxy-3-methylbut-2-enyl-diphosphate synthase | H+, proton + 2 Reduced ferredoxin + 2-C-Methyl-D-erythritol 2 4-cyclodiphosphate → H2O, water + 2 Oxidized ferredoxin + [PR0101] 1-Hydroxy-2-methyl-2-butenyl_4-diphosphate | chloroplast | 1.17.7.1 | - | -
L-histidinol:NAD+ oxidoreductase | H2O, water + 2 NAD+ + L-histidinol → 2 NADH + 2 H+, proton + L-Histidine | chloroplast | 1.1.1.23 | At5g63890 | -
adomet-dependent methyltransferase | S-Adenosylmethionine + Tetrahydropteroyltri-L-glutamate ⇌ Adenosylhomocysteine + H+, proton + 5-Methyltetrahydropteroyltri-L-glutamate | chloroplast | 2.1.1.- | - | -
ATP:dGDP phosphotransferase | Adenosine 5-triphosphate + H+, proton + dGDP → Adenosine 5-diphosphate + dGTP | chloroplast | 2.7.4.6 | At4g11010 or At5g63310 or At4g23900 | -
dGTP:pyruvate 2-O-phosphotransferase | Phosphoenolpyruvate + 2 H+, proton + dGDP → Pyruvate + dGTP | chloroplast | 2.7.1.40 | (At1g32440 and At3g22960) or (At3g22960 and At5g52920) | -
(R)-S-Lactoylglutathione methylglyoxal-lyase (isomerizing) | (R)-S-Lactoylglutathione ⇌ Glutathione + H+, proton + Methylglyoxal | chloroplast | 4.4.1.5 | At1g67280 | -
glutathione gamma-glutamylaminopeptidase | H2O, water + Glutathione → Glutamate + Cys-Gly | chloroplast | 3.4.19.13 | unknown gene | -
glutamate racemase | Glutamate + H+, proton ⇌ D-Glutamate | chloroplast | 5.1.1.3 | A0A9Q0BYR0 | -
ATP:adenylylsulfate 3'-phosphotransferase | Adenosine 5-triphosphate + H+, proton + Adenylyl selenate → Adenosine 5-diphosphate + 3'-Phosphoadenylyl selenate | chloroplast | 2.7.1.25 | At2g14750 or At5g67520 or At4g39940 | -
rxn11637 | NADPH + 3'-Phosphoadenylyl selenate → NADP+ + 5 H+, proton + Selenite + Adenosine 3',5'-bisphosphate | chloroplast | - | unknown gene | -
geranylgeranyl-diphosphate:isopentenyl-diphosphate transtransferase | 3 H+, proton + [PR0101] Isopentenyl_diphosphate + Geranylgeranyl_diphosphate → Diphosphate, Pyrophosphate + all-trans-Pentaprenyl diphosphate | chloroplast | 2.5.1.81 | A0A0U3BRC5 | -
PPTT | [PR0101] Isopentenyl_diphosphate + all-trans-Pentaprenyl diphosphate → Diphosphate, Pyrophosphate + all-trans-Hexaprenyl diphosphate | chloroplast | 2.5.1.- | At4g36810 or At1g78510 or At3g14530 or At2g18620 or At3g29430 or At3g14550 or At1g22940 or At3g14510 or At3g32040 | -
trans-hexaprenyltranstransferase | [PR0101] Isopentenyl_diphosphate + all-trans-Hexaprenyl diphosphate → Diphosphate, Pyrophosphate + all-trans-Heptaprenyl diphosphate | chloroplast | 2.5.1.- | At4g36810 or At1g78510 or At3g14530 or At2g18620 or At3g29430 or At3g14550 or At1g22940 or At3g14510 or At3g32040 | -
(E)-heptaprenyl-diphosphate:isopentenyl-diphosphate heptaprenyltranstransferase | [PR0101] Isopentenyl_diphosphate + all-trans-Heptaprenyl diphosphate → Diphosphate, Pyrophosphate + all-trans-Octaprenyl diphosphate | chloroplast | - | At4g36810 or At1g78510 or At3g14530 or At2g18620 or At3g29430 or At3g14550 or At1g22940 or At3g14510 or At3g32040 | -